A KEGG organism pathway
Organism: Dysgonomonas sp. HDW5B (Prokaryotes > Bacteria > Bacteroidota > Dysgonomonas)
The steps and any description are KEGG's general ones. This genome's genes are matched to them by orthology.
Only part of this genome's gene assignments is listed here.

Reaction sequence 1:
1. D-Glyceraldehyde 3-phosphate + Pyruvate <=> 1-Deoxy-D-xylulose 5-phosphate. Pyruvate + D-Glyceraldehyde 3-phosphate <=> 1-Deoxy-D-xylulose 5-phosphate + CO2 (R05636, EC 2.2.1.7). Catalysed by 1-deoxy-D-xylulose-5-phosphate synthase: dxs (G7051_06455).
2. 1-Deoxy-D-xylulose 5-phosphate => 2-C-Methyl-D-erythritol 4-phosphate. 2-C-Methyl-D-erythritol 4-phosphate + NADP+ <=> 1-Deoxy-D-xylulose 5-phosphate + NADPH + H+ (R05688, EC 1.1.1.267). Catalysed by 1-deoxy-D-xylulose-5-phosphate reductoisomerase: G7051_02430.
3. 2-C-Methyl-D-erythritol 4-phosphate => 4-(Cytidine 5'-diphospho)-2-C-methyl-D-erythritol. 2-C-Methyl-D-erythritol 4-phosphate + CTP <=> 4-(Cytidine 5'-diphospho)-2-C-methyl-D-erythritol + Diphosphate (R05633, EC 2.7.7.60). Catalysed by 2-C-methyl-D-erythritol 4-phosphate cytidylyltransferase: G7051_07550.
4. 4-(Cytidine 5'-diphospho)-2-C-methyl-D-erythritol => 2-Phospho-4-(cytidine 5'-diphospho)-2-C-methyl-D-erythritol. 4-(Cytidine 5'-diphospho)-2-C-methyl-D-erythritol + ATP <=> 2-Phospho-4-(cytidine 5'-diphospho)-2-C-methyl-D-erythritol + ADP (R05634, EC 2.7.1.148). Catalysed by 4-diphosphocytidyl-2-C-methyl-D-erythritol kinase: G7051_13650.
5. 2-Phospho-4-(cytidine 5'-diphospho)-2-C-methyl-D-erythritol => 2-C-Methyl-D-erythritol 2,4-cyclodiphosphate. 2-Phospho-4-(cytidine 5'-diphospho)-2-C-methyl-D-erythritol <=> 2-C-Methyl-D-erythritol 2,4-cyclodiphosphate + CMP (R05637, EC 4.6.1.12). Catalysed by 2-C-methyl-D-erythritol 2,4-cyclodiphosphate synthase: G7051_18075.
6. 2-C-Methyl-D-erythritol 2,4-cyclodiphosphate => 1-Hydroxy-2-methyl-2-butenyl 4-diphosphate. 2-C-Methyl-D-erythritol 2,4-cyclodiphosphate + 2 Reduced ferredoxin <=> 1-Hydroxy-2-methyl-2-butenyl 4-diphosphate + H2O + 2 Oxidized ferredoxin (R08689, EC 1.17.7.1). Catalysed by (E)-4-hydroxy-3-methylbut-2-enyl-diphosphate synthase: G7051_06890. Alternatively: 1-Hydroxy-2-methyl-2-butenyl 4-diphosphate + H2O + Oxidized flavodoxin <=> 2-C-Methyl-D-erythritol 2,4-cyclodiphosphate + Reduced flavodoxin (R10859, EC 1.17.7.3). Catalysed by (E)-4-hydroxy-3-methylbut-2-enyl-diphosphate synthase: G7051_06890.
7. 1-Hydroxy-2-methyl-2-butenyl 4-diphosphate => Isopentenyl diphosphate. 1-Hydroxy-2-methyl-2-butenyl 4-diphosphate + 2 Reduced ferredoxin + 2 H+ <=> Isopentenyl diphosphate + 2 Oxidized ferredoxin + H2O (R05884, EC 1.17.7.4). Catalysed by 4-hydroxy-3-methylbut-2-en-1-yl diphosphate reductase: G7051_13410.
8. Isopentenyl diphosphate <=> Dimethylallyl diphosphate (R01123, EC 5.3.3.2). Catalysed by isopentenyl-diphosphate Delta-isomerase: idi (G7051_08920).

Reaction sequence 2:
1. Dimethylallyl diphosphate + Isopentenyl diphosphate => Geranyl diphosphate. Dimethylallyl diphosphate + Isopentenyl diphosphate <=> Diphosphate + Geranyl diphosphate (R01658, EC 2.5.1.1). Catalysed by geranylgeranyl diphosphate synthase, type II: G7051_10880.
2. Geranyl diphosphate + Isopentenyl diphosphate => trans,trans-Farnesyl diphosphate. Geranyl diphosphate + Isopentenyl diphosphate <=> Diphosphate + trans,trans-Farnesyl diphosphate (R02003, EC 2.5.1.10). Catalysed by geranylgeranyl diphosphate synthase, type II: G7051_10880.
3. trans,trans-Farnesyl diphosphate + Isopentenyl diphosphate => Geranylgeranyl diphosphate. trans,trans-Farnesyl diphosphate + Isopentenyl diphosphate <=> Diphosphate + Geranylgeranyl diphosphate (R02061, EC 2.5.1.29). Catalysed by geranylgeranyl diphosphate synthase, type II: G7051_10880.

Further reactions:
1-Hydroxy-2-methyl-2-butenyl 4-diphosphate => Dimethylallyl diphosphate. Dimethylallyl diphosphate + 2 Oxidized ferredoxin + H2O <=> 1-Hydroxy-2-methyl-2-butenyl 4-diphosphate + 2 Reduced ferredoxin + 2 H+ (R08210, EC 1.17.7.4). Catalysed by 4-hydroxy-3-methylbut-2-en-1-yl diphosphate reductase: G7051_13410.
trans,trans-Farnesyl diphosphate => di-trans,poly-cis-Undecaprenyl diphosphate. trans,trans-Farnesyl diphosphate + 8 Isopentenyl diphosphate <=> di-trans,poly-cis-Undecaprenyl diphosphate + 8 Diphosphate (R06447, EC 2.5.1.31). Catalysed by undecaprenyl diphosphate synthase: G7051_06800.
trans,trans-Farnesyl diphosphate => all-trans-Octaprenyl diphosphate. trans,trans-Farnesyl diphosphate + 5 Isopentenyl diphosphate <=> all-trans-Octaprenyl diphosphate + 5 Diphosphate (R09248, EC 2.5.1.90). Catalysed by octaprenyl-diphosphate synthase: G7051_07160.
S-Farnesyl protein => Protein C-terminal S-farnesyl-L-cysteine. S-Farnesyl protein + H2O <=> Protein C-terminal S-farnesyl-L-cysteine + Peptide (R09845, EC 3.4.24.84). Catalysed by STE24 endopeptidase: G7051_16145.

The pathway described above: Terpenoid backbone biosynthesis - Dysgonomonas sp. HDW5B
KEGG pathway dyh00900
Class: Metabolism > Metabolism of terpenoids and polyketides

Modules complete in this genome:
C10-C20 isoprenoid biosynthesis, bacteria (M00364)
C5 isoprenoid biosynthesis, non-mevalonate pathway (M00096)
